Organism: Escherichia coli
Category: Metabolic

## Description
Phospholipids are membrane components in E. coli. The major phospholipids of E. coli are phosphatidylethanolamine, phosphatidylglycerol and cardiolipin. All phospholipids contain sn-glycerol-3-phosphate esterified with fatty acids at the sn-1 and sn-2 positions. The reaction starts from a glycerone phosphate (dihydroxyacetone phosphate) produced in glycolysis. The glycerone phosphate is transformed to a sn-glycerol 3-phosphate (glycerol 3 phosphate) by NADPH driven glycerol-3-phosphate dehydrogenase. Sn-glycerol 3-phosphate is transformed to a 1-acyl-sn-glycerol 3-phosphate(1-oleyl-2-lyso-phosphatidate , 1-palmitoylglycerol 3-phosphate , 1-stearoyl-sn-glycerol 3-phosphate). This can be achieve by a sn-glycerol-3-phosphate 1-0-acyltransferase that interacts either with a long-chain acyl-CoA or with an acyl-[acp]. The 1-acyl-sn-glycerol 3-phosphate is transformed into a 1,2-diacyl-sn-glycerol 3-phosphate through a 1-acylglycerol-3-phosphate O-acyltransferase. This compound is then converted into a CPD-diacylglycerol through a CTP (phosphatidate cytididyltransferase. CPD-diacylglycerol can be transformed either to a L-1-phosphatidylserine or a L-1-phosphatidylglycerol-phosphate through a phosphatidylserine synthase or a phosphatidylglycerophosphate synthase respectively. The L-1-phosphatidylserine transforms into L-1-phosphatidylethanolamine through a phosphatidylserine decarboxylase, o the other hand L-1-phosphatidylglycerol-phosphate gets transformed into a L-1-phosphatidyl-glycerol through a phosphatidylglycerophosphatase. These 2 products combines produce a cardiolipin and a ethanolamine. The L-1 phosphatidyl-glycerol can also interact with cardiolipin synthase resulting in a glycerol and a cardiolipin.

## References
PMID 26443744

Pathway: Phospholipid Biosynthesis CL(10:0/15:1(9Z)/18:0/23:1(9Z)) (PW756683)